Nostoc-punctiforme (paromita98/RECONSTRUCTION-OF-GENOME-SCALE-METABOLIC-MODEL): UTP and CTP de novo biosynthesis
Organism: Nostoc punctiforme
17 reactions and 3 genes.

1. ATP:2'-deoxy-5-hydroxymethylcytidine-5'-diphosphate phosphotransferase, EC 2.7.4.6
   ATP + 2'-Deoxy-5-hydroxymethylcytidine-5'-diphosphate <=> ADP + 2'-Deoxy-5-hydroxymethylcytidine-5'-triphosphate  (cytosol)
   KEGG R00139; MetaNetX MNXR106405

2. ATP:UDP phosphotransferase, EC 2.7.4.6
   ATP + UDP <=> ADP + UTP  (cytosol)
   KEGG R00156; MetaNetX MNXR101935

3. UTP:ammonia ligase(ADP-forming), EC 6.3.4.2
   NH3 + ATP + UTP => Phosphate + 2 H+ + ADP + CTP  (cytosol)
   Genes: NC_010628_1_7454206_7455792
   KEGG R00571; MetaNetX MNXR96944

4. ATP:CDP phosphotransferase, EC 2.7.4.6
   ATP + CDP <=> ADP + CTP  (cytosol)
   KEGG R00570; MetaNetX MNXR101936

5. UTP:L-glutamine amido-ligase (ADP-forming), EC 6.3.4.2
   H2O + ATP + L-Glutamine + UTP => Phosphate + 2 H+ + ADP + L-Glutamate + CTP  (cytosol)
   Genes: NC_010628_1_7454206_7455792
   KEGG R00573; MetaNetX MNXR96945

6. ATP:UMP phosphotransferase, EC 2.7.4.22, 2.7.4.14, 2.7.4.5
   H+ + ATP + UMP <=> ADP + UDP  (cytosol)
   Genes: NC_010628_1_7590415_7591116
   KEGG R00158; MetaNetX MNXR105118

7. ATP:GDP phosphotransferase, EC 2.7.4.6
   ATP + GDP <=> ADP + GTP  (cytosol)
   KEGG R00330; MetaNetX MNXR96119

8. ATP:nucleoside-diphosphate phosphotransferase, EC 2.7.4.6
   ATP + NDP <=> ADP + NTP  (cytosol)
   KEGG R00331; MetaNetX MNXR106478

9. ATP:CMP phosphotransferase, EC 2.7.4.14, 2.7.4.25
   H+ + ATP + CMP => ADP + CDP  (cytosol)
   Genes: NC_010628_1_7590415_7591116 or NC_010628_1_8017345_8015744
   KEGG R00512; MetaNetX MNXR97047

10. ATP:IDP phosphotransferase, EC 2.7.4.6
   ATP + IDP <=> ADP + ITP  (cytosol)
   KEGG R00722; MetaNetX MNXR101941

11. ATP:dADP phosphotransferase, EC 2.7.4.6
   ATP + dADP <=> ADP + dATP  (cytosol)
   KEGG R01137; MetaNetX MNXR101940

12. ATP:dCMP phosphotransferase, EC 2.7.4.14, 2.7.4.25
   H+ + ATP + dCMP <=> ADP + dCDP  (cytosol)
   Genes: NC_010628_1_7590415_7591116 or NC_010628_1_8017345_8015744
   KEGG R01665; MetaNetX MNXR97053

13. ATP:dCDP phosphotransferase, EC 2.7.4.6
   ATP + dCDP <=> ADP + dCTP  (cytosol)
   KEGG R02326; MetaNetX MNXR101939

14. ATP:dGDP phosphotransferase, EC 2.7.4.6
   ATP + dGDP <=> ADP + dGTP  (cytosol)
   KEGG R01857; MetaNetX MNXR96118

15. ATP:dTDP phosphotransferase, EC 2.7.4.6
   ATP + dTDP <=> ADP + TTP  (cytosol)
   KEGG R02093; MetaNetX MNXR101937

16. ATP:dUDP phosphotransferase, EC 2.7.4.6
   ATP + dUDP <=> ADP + dUTP  (cytosol)
   KEGG R02331; MetaNetX MNXR101938

17. ATP:dIDP phosphotransferase, EC 2.7.4.6
   ATP + dIDP <=> ADP + dITP  (cytosol)
   KEGG R03530; MetaNetX MNXR101934

Genes: NC_010628_1_7590415_7591116, NC_010628_1_8017345_8015744, NC_010628_1_7454206_7455792